Cardiolipin Biosynthesis CL(i-13:0/15:0/15:0/16:0) (SMP0679964)

Organism: Rattus norvegicus
Category: Metabolite Pathway / Metabolic
Propagated by homology from SMP0232622

Summary
Cardiolipin (CL) is an important component of the inner mitochondrial membrane where it constitutes about 20% of the total lipid composition. It is essential for the optimal function of numerous enzymes that are involved in mitochondrial energy metabolism (Wikipedia). Cardiolipin biosynthesis occurs mainly in the mitochondria, but there also exists an alternative synthesis route for CDP-diacylglycerol that takes place in the endoplasmic reticulum. This second route may supplement this pathway. All membrane-localized enzymes are coloured dark green in the image. First, dihydroxyacetone phosphate (or glycerone phosphate) from glycolysis is used by the cytosolic enzyme glycerol-3-phosphate dehydrogenase [NAD(+)] to synthesize sn-glycerol 3-phosphate. Second, the mitochondrial outer membrane enzyme glycerol-3-phosphate acyltransferase esterifies an acyl-group to the sn-1 position of sn-glycerol 3-phosphate to form 1-acyl-sn-glycerol 3-phosphate (lysophosphatidic acid or LPA). Third, the enzyme 1-acyl-sn-glycerol-3-phosphate acyltransferase converts LPA into phosphatidic acid (PA or 1,2-diacyl-sn-glycerol 3-phosphate) by esterifying an acyl-group to the sn-2 position of the glycerol backbone. PA is then transferred to the inner mitochondrial membrane to continue cardiolipin synthesis. Fourth, magnesium-dependent phosphatidate cytidylyltransferase catalyzes the conversion of PA into CDP-diacylglycerol. Fifth, CDP-diacylglycerol--glycerol-3-phosphate 3-phosphatidyltransferase synthesizes phosphatidylglycerophosphate (PGP). Sixth, phosphatidylglycerophosphatase and protein-tyrosine phosphatase dephosphorylates PGP to form phosphatidylglycerol (PG). Last, cardiolipin synthase catalyzes the synthesis of cardiolipin by transferring a phosphatidyl group from a second CDP-diacylglycerol to PG. It requires a divalent metal cation cofactor.

References
PMID 15057822, PMID 22673903, PMID 15489334, PMID 15632090